ecHuman-GEM-basic (HanhanXioyoge/ECOMAP): Reactions with no subsystem (part 27 of 33)
Organism: Homo sapiens
7234 reactions and 1890 genes.

reaction | equation | compartment | EC | gene rule | PMID
1,2-Dihydronaphthalene-1,2-diol, NADPH:oxygen oxidoreductase (RH-hydroxylating or -epoxidizing) | 1,2-dihydronaphthalene-1,2-diol + H+ + NADPH + O2 -> 1,2-dihydroxy-3,4-epoxy-1,2,3,4-tetrahydronaphthalene + H2O + NADP+ | cytosol | - | - | -
MAR07008 | (1R,2S)-naphthalene 1,2-oxide -> 1-naphthol | cytosol | - | - | -
MAR07009 | 1-naphthol + H+ + NADPH + O2 -> 1,4-dihydroxynaphthalene + H2O + NADP+ | cytosol | - | - | -
MAR07010 | 1,4-dihydroxynaphthalene -> 1,4-naphthoquinone + 2 H+ | cytosol | - | - | -
MAR07011 | (1R,2S)-naphthalene 1,2-oxide -> 2-naphthol | cytosol | - | - | -
beta-Naphthol, NADPH:oxygen oxidoreductase (RH-hydroxylating or -epoxidizing) | 2-naphthol + H+ + NADPH + O2 -> H2O + NADP+ + naphthalene-1,2-diol | cytosol | - | - | -
Naphthalene, NADPH:oxygen oxidoreductase (RH-hydroxylating or -epoxidizing) | H+ + NADPH + naphthalene + O2 -> (1S,2R)-naphthalene 1,2-oxide + H2O + NADP+ | cytosol | 1.14.14.1 | CYP3A43 or CYP3A5 or CYP2C18 or CYP1B1 or CYP2C9 or CYP2C8 or CYP1A1 or CYP3A4 or CYP3A7 or CYP2C19 | -
(1S,2R)-naphthalene 1,2-oxide hydrolase | (1S,2R)-naphthalene 1,2-oxide + H2O -> 1,2-dihydronaphthalene-1,2-diol | cytosol | 3.3.2.9 | EPHX1 | -
MAR07015 | (1S,2R)-naphthalene 1,2-oxide -> 1-naphthol | cytosol | - | - | -
MAR07016 | (1S,2R)-naphthalene 1,2-oxide -> 2-naphthol | cytosol | - | - | -
MAR07017 | aflatoxin B1 + H+ + NADPH + O2 -> aflatoxin Q1 + H2O + NADP+ | cytosol | 1.14.14.1 | CYP3A43 or CYP3A5 or CYP2C18 or CYP1B1 or CYP2C9 or CYP2C8 or CYP1A1 or CYP3A4 or CYP3A7 or CYP2C19 | -
MAR07018 | aflatoxin B1 + H+ + NADPH + O2 -> aflatoxin M1 + H2O + NADP+ | cytosol | 1.14.14.1 | CYP1A2 | -
MAR07019 | aflatoxin M1 + H+ + NADPH + O2 -> aflatoxin M1-8,9-epoxide + H2O + NADP+ | cytosol | 1.14.14.1 | CYP3A43 or CYP3A5 or CYP2C18 or CYP1B1 or CYP2C9 or CYP2C8 or CYP1A1 or CYP3A4 or CYP3A7 or CYP2C19 | -
(reversible) | aflatoxin M1-8,9-epoxide + H2O + NADP+ -> aflatoxin M1 + H+ + NADPH + O2 | cytosol | 1.14.14.1 | CYP3A43 or CYP3A5 or CYP2C18 or CYP1B1 or CYP2C9 or CYP2C8 or CYP1A1 or CYP3A4 or CYP3A7 or CYP2C19 | -
MAR07020 | aflatoxin B1 + H+ + NADPH + O2 -> aflatoxin B1-endo-8,9-epoxide + H2O + NADP+ | cytosol | 1.14.14.1 | CYP1A2 | -
MAR07021 | aflatoxin B1 + H+ + NADPH + O2 -> aflatoxin B1-exo-8,9-epoxide + H2O + NADP+ | cytosol | 1.14.14.1 | CYP3A43 or CYP3A5 or CYP2C18 or CYP1B1 or CYP2C9 or CYP2C8 or CYP1A1 or CYP3A4 or CYP3A7 or CYP2C19 | -
epoxide hydrolase | aflatoxin B1-exo-8,9-epoxide + H2O -> aflatoxin B1 diol | cytosol | 3.3.2.9 | EPHX1 | -
MAR07024 | aflatoxin B1 diol -> aflatoxin B1 dialdehyde + H+ | cytosol | - | - | -
MAR07025 | aflatoxin B1 dialdehyde + 2 H+ -> 1,2,3,4-tetrahydro-alpha,7-dihydroxy-beta-(hydroxymethyl)-9-methoxy-3,4-dioxocyclopenta[c][1]benzopyran-6-propanal | cytosol | 1.1.1.11 | AKR7A2 or AKR7A3 | -
MAR07026 | 1,2,3,4-tetrahydro-alpha,7-dihydroxy-beta-(hydroxymethyl)-9-methoxy-3,4-dioxocyclopenta[c][1]benzopyran-6-propanal + 3 H+ -> 6-[2,3-dihydroxy-1-(hydroxymethyl)propyl]-1,2-dihydro-7-hydroxy-9-methoxy-cyclopenta[c][1]benzopyran-3,4-dione | cytosol | 1.1.1.11 | AKR7A2 or AKR7A3 | -
MAR07027 | aflatoxin B1 dialdehyde + 2 H+ -> alpha-(1,2-dihydroxyethyl)-1,2,3,4-tetrahydro-7-hydroxy-9-methoxy-3,4-dioxocyclopenta[c][1]benzopyran-6-acetaldehyde | cytosol | 1.1.1.11 | AKR7A2 or AKR7A3 | -
MAR07028 | alpha-(1,2-dihydroxyethyl)-1,2,3,4-tetrahydro-7-hydroxy-9-methoxy-3,4-dioxocyclopenta[c][1]benzopyran-6-acetaldehyde + 3 H+ -> 6-[2,3-dihydroxy-1-(hydroxymethyl)propyl]-1,2-dihydro-7-hydroxy-9-methoxy-cyclopenta[c][1]benzopyran-3,4-dione | cytosol | 1.1.1.11 | AKR7A2 or AKR7A3 | -
trichloroethene, NADPH:oxygen oxidoreductase (RH-hydroxylating or -epoxidizing) | H+ + NADPH + O2 + trichloroethene -> H2O + NADP+ + TAG epoxide | cytosol | 1.14.14.1 | CYP3A43 or CYP3A5 or CYP2C18 or CYP1B1 or CYP2C9 or CYP2C8 or CYP1A1 or CYP3A4 or CYP3A7 or CYP2C19 | -
MAR07031 | TAG epoxide -> dichloroacetyl chloride | cytosol | - | - | -
MAR07032 | dichloroacetyl chloride + 2 NADPH + O2 -> chloride + dichloroacetate + H2O + 2 NADP+ | cytosol | - | - | -
trichloroethene, NADPH:oxygen oxidoreductase (RH-hydroxylating or -epoxidizing) | H+ + NADPH + O2 + trichloroethene -> chloral + H2O + NADP+ | cytosol | 1.14.14.1 | CYP3A43 or CYP3A5 or CYP2C18 or CYP1B1 or CYP2C9 or CYP2C8 or CYP1A1 or CYP3A4 or CYP3A7 or CYP2C19 | -
MAR07034 | chloral + H2O -> chloral hydrate | cytosol | - | - | -
Chloral:NAD(P)+ oxidoreductase | chloral hydrate + NAD+ -> 2 H+ + NADH + trichloroacetate | cytosol | 1.2.1.5 | ALDH3B1 or ALDH3A1 or ALDH3B2 or ALDH1A3 | -
MAR07037 | NADPH + trichloroacetate -> chloride + dichloroacetate + NADP+ | cytosol | - | - | -
trichloroethanol:NAD+ oxidoreductase | chloral hydrate + H+ + NADH -> H2O + NAD+ + trichloroethanol | cytosol | 1.1.1.1 | ADHFE1 or ADH6 or ADH1A or ADH7 or ADH1B or ADH5 or ADH4 or ADH1C | -
trichloroethanol, NADPH:oxygen oxidoreductase (RH-hydroxylating or -epoxidizing) | H+ + 2 NADPH + 2 O2 + trichloroethanol -> 3 H2O + 2 NADP+ + trichloroacetate | cytosol | 1.14.14.1 | CYP3A43 or CYP3A5 or CYP2C18 or CYP1B1 or CYP2C9 or CYP2C8 or CYP1A1 or CYP3A4 or CYP3A7 or CYP2C19 | -
MAR07052 | 7,12-dimethylbenz[a]anthracene + H+ + NADPH + O2 -> 1a,11b-dihydro-4,9-dimethylbenz[a]anthra[3,4-b]oxirene + H2O + NADP+ | cytosol | 1.14.14.1 | CYP1B1 | -
microsomal epoxide hydrolase | 1a,11b-dihydro-4,9-dimethylbenz[a]anthra[3,4-b]oxirene + H2O -> trans-3,4-dihydro-3,4-dihydroxy-7,12-dimethylbenz[a]anthracene | cytosol | 3.3.2.9 | EPHX1 | -
MAR07056 | H+ + NADPH + O2 + trans-3,4-dihydro-3,4-dihydroxy-7,12-dimethylbenz[a]anthracene -> (1aalpha,2beta,3alpha,11calpha)-1a,2,3,11c-tetrahydro-6,11-dimethylbenzo[6,7]phenanthro[3,4-b]oxirene-2,3-diol + H2O + NADP+ | cytosol | 1.14.14.1 | CYP3A43 or CYP3A5 or CYP2C18 or CYP1B1 or CYP2C9 or CYP2C8 or CYP1A1 or CYP3A4 or CYP3A7 or CYP2C19 | -
MAR07053 | 7,12-dimethylbenz[a]anthracene + H+ + NADPH + O2 -> 7-hydroxymethyl-12-methylbenz[a]anthracene + H2O + NADP+ | cytosol | 1.14.14.1 | CYP3A43 or CYP3A5 or CYP2C18 or CYP1B1 or CYP2C9 or CYP2C8 or CYP1A1 or CYP3A4 or CYP3A7 or CYP2C19 | -
MAR07054 | 7,12-dimethylbenz[a]anthracene + H+ + NADPH + O2 -> 7,12-dimethylbenz[a]anthracene 5,6-oxide + H2O + NADP+ | cytosol | 1.14.14.1 | CYP3A43 or CYP3A5 or CYP2C18 or CYP1B1 or CYP2C9 or CYP2C8 or CYP1A1 or CYP3A4 or CYP3A7 or CYP2C19 | -
microsomal epoxide hydrolase | 7,12-dimethylbenz[a]anthracene 5,6-oxide + H2O -> trans-5,6-dihydro-5,6-dihydroxy-7,12-dimethylbenz[a]anthracene | cytosol | 3.3.2.9 | EPHX1 | -
carbonyl reductase | 4-(n-nitrosomethylamino)-1-(3-pyridyl)-1-butanone + H+ + NADPH -> 4-(methylnitrosamino)-1-(3-pyridyl)-1-butanol + NADP+ | cytosol | 1.1.1.146, 1.1.1.184, 1.3.1.20 | DHDH or HSD11B1 or AKR1C2 or CBR1 or CBR3 or AKR1C1 or AKR1C3 or AKR1C4 | -
MAR07063 | 4-(methylnitrosamino)-1-(3-pyridyl)-1-butanol + H+ + NADPH + O2 -> 1-(methylnitrosoamino)-4-(3-pyridinyl)-1,4-butanediol + H2O + NADP+ | cytosol | - | CYP2A13 | -
MAR07073 | 1-(methylnitrosoamino)-4-(3-pyridinyl)-1,4-butanediol -> 5-(3-pyridyl)-2-hydroxytetrahydrofuran + N-nitrosomethanamine | cytosol | - | - | -
MAR07074 | 5-(3-pyridyl)-2-hydroxytetrahydrofuran + NADPH + O2 -> gamma-hydroxy-3-pyridinebutanoate + H2O + NADP+ | cytosol | - | - | -
MAR07064 | 4-(methylnitrosamino)-1-(3-pyridyl)-1-butanol + H+ + NADPH + O2 -> alpha-[3-[(hydroxymethyl)nitrosoamino]propyl]-3-pyridinemethanol + H2O + NADP+ | cytosol | - | CYP2A13 | -
MAR07077 | alpha-[3-[(hydroxymethyl)nitrosoamino]propyl]-3-pyridinemethanol -> alpha-[3-(nitrosoamino)propyl]-3-pyridinemethanol + formaldehyde | cytosol | - | - | -
MAR07075 | alpha-[3-(nitrosoamino)propyl]-3-pyridinemethanol -> 1-(3-pyridinyl)-1,4-butanediol + nitrogen | cytosol | - | - | -
MAR07076 | 1-(3-pyridinyl)-1,4-butanediol + NADPH + O2 -> gamma-hydroxy-3-pyridinebutanoate + 2 H+ + H2O + NADP+ | cytosol | - | - | -
MAR07067 | 4-(methylnitrosamino)-1-(3-pyridyl)-1-butanol + H+ + NADPH + O2 -> 4-(methylnitrosamino)-1-(3-pyridyl-N-oxide)-1-butanol + H2O + NADP+ | cytosol | - | - | -
MAR07060 | 4-(n-nitrosomethylamino)-1-(3-pyridyl)-1-butanone + H+ + NADPH + O2 -> 4-[(hydroxymethyl)nitrosoamino]-1-(3-pyridinyl)-1-butanone + H2O + NADP+ | cytosol | 1.14.14.1 | CYP3A43 or CYP3A5 or CYP2C18 or CYP1B1 or CYP2C9 or CYP2C8 or CYP1A1 or CYP3A4 or CYP3A7 or CYP2C19 | -
MAR07068 | 4-[(hydroxymethyl)nitrosoamino]-1-(3-pyridinyl)-1-butanone -> 4-(nitrosoamino)-1-(3-pyridinyl)-1-butanone + formaldehyde | cytosol | - | - | -
MAR07069 | 4-(nitrosoamino)-1-(3-pyridinyl)-1-butanone -> 4-hydroxy-1-(3-pyridinyl)-1-butanone + nitrogen | cytosol | - | - | -
MAR07070 | 4-hydroxy-1-(3-pyridinyl)-1-butanone + NADPH + O2 -> 3-succinoylpyridine + H+ + H2O + NADP+ | cytosol | - | - | -
MAR07061 | 4-(n-nitrosomethylamino)-1-(3-pyridyl)-1-butanone + H+ + NADPH + O2 -> 4-hydroxy-4-(methylnitrosoamino)-1-(3-pyridinyl)-1-butanone + H2O + NADP+ | cytosol | 1.14.14.1 | CYP2D6 or CYP2E1 or CYP2A13 or CYP2A7 or CYP2A6 | -
MAR07071 | 4-hydroxy-4-(methylnitrosoamino)-1-(3-pyridinyl)-1-butanone -> 4-oxo-1-(3-pyridyl)-1-butanone + N-nitrosomethanamine | cytosol | - | - | -
MAR07072 | 4-oxo-1-(3-pyridyl)-1-butanone + H+ + NADPH + O2 -> 3-succinoylpyridine + H2O + NADP+ | cytosol | - | - | -
MAR07062 | 4-(n-nitrosomethylamino)-1-(3-pyridyl)-1-butanone + H+ + NADPH + O2 -> 4-(methylnitrosamino)-1-(1-oxido-3-pyridinyl)-1-butanone + H2O + NADP+ | cytosol | - | - | -
1-nitronaphthalene, NADPH:oxygen oxidoreductase (RH-hydroxylating or -epoxidizing) | 1-nitronaphthalene + 2 H+ + NADPH + O2 -> 1-nitronaphthalene-5,6-oxide + H2O + NADP+ | cytosol | 1.14.14.1 | CYP3A43 or CYP3A5 or CYP2C18 or CYP1B1 or CYP2C9 or CYP2C8 or CYP1A1 or CYP3A4 or CYP3A7 or CYP2C19 | -
1-nitronaphthalene-5,6-oxide hydrolase | 1-nitronaphthalene-5,6-oxide + H2O -> 1-nitro-5,6-dihydroxy-dihydronaphthalene | cytosol | 3.3.2.9 | EPHX1 | -
1-nitronaphthalene, NADPH:oxygen oxidoreductase (RH-hydroxylating or -epoxidizing) | 1-nitronaphthalene + 2 H+ + NADPH + O2 -> 1-nitronaphthalene-7,8-oxide + H2O + NADP+ | cytosol | 1.14.14.1 | CYP3A43 or CYP3A5 or CYP2C18 or CYP1B1 or CYP2C9 or CYP2C8 or CYP1A1 or CYP3A4 or CYP3A7 or CYP2C19 | -
MAR07085 | 1-nitronaphthalene + 3 H+ -> 1-nitrosonaphthalene + H2O | cytosol | - | - | -
MAR07086 | 1-nitrosonaphthalene + 2 H+ -> N-hydroxy-1-aminonaphthalene | cytosol | - | - | -
MAR07087 | 2 H+ + N-hydroxy-1-aminonaphthalene -> 1-naphthylamine + H2O | cytosol | - | - | -
1,1-dichloroethylene, NADPH:oxygen oxidoreductase (RH-hydroxylating or -epoxidizing) | 1,1-dichloroethylene + H+ + NADPH + O2 -> 2,2-dichloroacetaldehyde + H2O + NADP+ | cytosol | 1.14.14.1 | CYP3A43 or CYP3A5 or CYP2C18 or CYP1B1 or CYP2C9 or CYP2C8 or CYP1A1 or CYP3A4 or CYP3A7 or CYP2C19 | -
MAR07090 | 2,2-dichloroacetaldehyde + H2O -> 2,2-dichloro-1,1-ethanediol | cytosol | - | - | -
1,2-dibromoethane,NADPH:oxygen oxidoreductase (RH-hydroxylating or -epoxidizing) | 1,2-dibromoethane + NADPH + O2 -> 2-bromoacetaldehyde + H2O + hydrobromic acid + NADP+ | cytosol | 1.14.14.1 | CYP2E1 | -
ATP:selenate adenylyltransferase | ATP + H+ + selenate -> adenylylselenate + PPi | cytosol | 2.7.7.4 | PAPSS1 or PAPSS2 | -
ATP:adenylylsulfate 3'-phosphotransferase | adenylylselenate + ATP -> 3-phosphoadenylylselenate + ADP + H+ | cytosol | 2.7.1.25 | PAPSS1 or PAPSS2 | -
MAR07130 | 3-phosphoadenylylselenate + NADPH -> H+ + NADP+ + PAP + selenite | cytosol | - | - | -
NAD+ glycohydrolase | H2O + NAD+ -> ADP-ribose + H+ + nicotinamide | extracellular | 3.2.2.5 | CD38 or BST1 | -
NAD+ glycohydrolase | H2O + NAD+ -> ADP-ribose + H+ + nicotinamide | cytosol | 3.2.2.5 | CD38 or BST1 | -
Binding of Pectins with Deoxycholic Acid | 3alpha,12alpha-dihydroxy-5beta-cholanate + H+ + Pectin -> Pectin-Deoxycholic Acid Complex | extracellular | - | - | -
MAR07162 | Pi + RNA -> 0.18 ADP + 0.3 CDP + 0.34 GDP + 0.18 UDP | cytosol | 2.7.7.8 | (POLR3G or POLR3GL) and (PAPOLA or PAPOLG or TENT2 or PAPOLB) and (TUT7 or TUT4 or TUT1) and POLR2J and POLR3B and POLR2B and POLR3E and POLR1H and POLR1A and POLR2E and POLRMT and POLR2F and POLR3H and POLR2C and POLR2I and MTPAP and POLR1B and POLR3F and POLR1E and POLR2D and POLR2K and POLR3A and POLR3K and POLR2H and POLR2G and POLR3D and POLR1C and POLR2L and POLR2A and POLR3C and POLR1D | -
MAR07164 | H2O + RNA -> 0.18 AMP + 0.3 CMP + 0.34 GMP + H+ + 0.18 UMP | cytosol | 3.1.11.2 | (RAD1 and RAD9A) or TREX2 or TREX1 | -
Binding of Pectins with Glycocholate | glycocholate + H+ + Pectin -> Pectin-Glycocholate Complex | extracellular | - | - | -
Binding of Pectins with Taurocholate | H+ + taurocholate + Pectin -> Pectin-Taurocholic Acid Complex | extracellular | - | - | -
Binding of Psyllium with Glycocholate | glycocholate + Psyllium -> Psillium-Glycocholic Acid Complex | extracellular | - | - | -
MAR07202 | UDP-galactose + Xyl-L-Ser-[protein] -> Gal-Xyl-L-Ser-[protein] + H+ + UDP | Golgi apparatus | 2.4.1.133 | B4GALT7 | -
MAR07203 | Gal-Xyl-L-Ser-[protein] + UDP-galactose -> Gal2-Xyl-L-Ser-[protein] + H+ + UDP | Golgi apparatus | 2.4.1.134 | B3GALT6 | -
MAR07205 | Gal2-Xyl-L-Ser-[protein] + UDP-glucuronate -> 3-beta-D-glucuronosyl-3-beta-D-galactosyl-4-beta-D-galactosyl-O-beta-D-xylosylprotein + H+ + UDP | Golgi apparatus | 2.4.1.135 | B3GAT1 or B3GAT2 or B3GAT3 | -
MAR07206 | 3-beta-D-glucuronosyl-3-beta-D-galactosyl-4-beta-D-galactosyl-O-beta-D-xylosylprotein + UDP-N-acetyl-D-galactosamine -> chondroitin sulfate precursor (GalNAc-GlcA-(Gal)2-Xyl-L-Ser (protein)) + H+ + UDP | Golgi apparatus | 2.4.1.174 | CSGALNACT1 or CSGALNACT2 | -
MAR07491 | chondroitin sulfate precursor (GalNAc-GlcA-(Gal)2-Xyl-L-Ser (protein)) + 2 PAPS -> chondroitin sulfate A (GalNAc4S-GlcA), B (IdoA2S-GalNAc4S), and E (GalNAc4,6diS-GlcA), precursor 1 + 2 H+ + 2 PAP | Golgi apparatus | 2.8.2.5, 2.8.2.35 | CHST12 or CHST14 or CHST11 or CHST13 | -
MAR07492 | chondroitin sulfate A (GalNAc4S-GlcA), B (IdoA2S-GalNAc4S), and E (GalNAc4,6diS-GlcA), precursor 1 + 2 PAPS -> chondroitin sulfate E (GalNAc4,6diS-GlcA), precursor 2 + 2 H+ + 2 PAP | Golgi apparatus | 2.8.2.17 | CHST7 | -
MAR07493 | chondroitin sulfate E (GalNAc4,6diS-GlcA), precursor 2 + UDP-glucuronate -> chondroitin sulfate E (GalNAc4,6diS-GlcA), precursor 3 + H+ + UDP | Golgi apparatus | 2.4.1.175, 2.4.1.226 | CHPF2 or CHPF or CHSY1 or CHSY3 | -
MAR07494 | chondroitin sulfate E (GalNAc4,6diS-GlcA), precursor 3 + UDP-N-acetylglucosamine -> chondroitin sulfate E (GalNAc4,6diS-GlcA), precursor 4 + H+ + UDP | Golgi apparatus | 2.4.1.226 | CHPF or CHSY1 or CSGALNACT1 or CSGALNACT2 or CHSY3 | -
MAR07551 | chondroitin sulfate E (GalNAc4,6diS-GlcA), precursor 4 + PAPS -> chondroitin sulfate E (GalNAc4,6diS-GlcA), precursor 5a + H+ + PAP | Golgi apparatus | - | CHST12 or CHST14 or CHST11 or CHST13 | -
MAR07553 | chondroitin sulfate E (GalNAc4,6diS-GlcA), precursor 5a + PAPS -> chondroitin sulfate E (GalNAc4,6diS-GlcA) proteoglycan + H+ + PAP | Golgi apparatus | 2.8.2.17 | CHST7 | -
MAR07552 | chondroitin sulfate E (GalNAc4,6diS-GlcA), precursor 4 + PAPS -> chondroitin sulfate E (GalNAc4,6diS-GlcA), precursor 5b + H+ + PAP | Golgi apparatus | 2.8.2.17, 2.8.2.33 | CHST3 or CHST7 or CHST15 | -
MAR07554 | chondroitin sulfate E (GalNAc4,6diS-GlcA), precursor 5b + PAPS -> chondroitin sulfate E (GalNAc4,6diS-GlcA) proteoglycan + H+ + PAP | Golgi apparatus | - | - | -
MAR07495 | chondroitin sulfate A (GalNAc4S-GlcA), B (IdoA2S-GalNAc4S), and E (GalNAc4,6diS-GlcA), precursor 1 + UDP-glucuronate -> chondroitin sulfate A (GalNAc4S-GlcA) and B (IdoA2S-GalNAc4S), precursor 2 + H+ + UDP | Golgi apparatus | 2.4.1.175, 2.4.1.226 | CHPF2 or CHPF or CHSY1 or CHSY3 | -
MAR07496 | chondroitin sulfate A (GalNAc4S-GlcA) and B (IdoA2S-GalNAc4S), precursor 2 + UDP-N-acetylglucosamine -> chondroitin sulfate A (GalNAc4S-GlcA) and B (IdoA2S-GalNAc4S), precursor 3 + H+ + UDP | Golgi apparatus | 2.4.1.226 | CHPF or CHSY1 or CSGALNACT1 or CSGALNACT2 or CHSY3 | -
MAR07497 | chondroitin sulfate A (GalNAc4S-GlcA) and B (IdoA2S-GalNAc4S), precursor 3 -> chondroitin sulfate B (IdoA2S-GalNAc4S), precursor 4 | Golgi apparatus | - | - | -
MAR07509 | chondroitin sulfate B (IdoA2S-GalNAc4S), precursor 4 + PAPS -> chondroitin sulfate B (IdoA2S-GalNAc4s), precursor 5 + H+ + PAP | Golgi apparatus | 2.8.2.5, 2.8.2.35 | CHST12 or CHST14 or CHST11 or CHST13 | -
MAR07510 | chondroitin sulfate B (IdoA2S-GalNAc4s), precursor 5 + PAPS -> chondroitin sulfate B - dermatan sulfate (IdoA2S-GalNAc4S) proteoglycan + H+ + PAP | Golgi apparatus | 5.1.3.19, 2.8.2.- | DSE or UST | -
MAR07498 | chondroitin sulfate A (GalNAc4S-GlcA) and B (IdoA2S-GalNAc4S), precursor 3 + PAPS -> chondroitin sulfate A (GalNAc4S-GlcA) proteoglycan + H+ + PAP | Golgi apparatus | - | CHST12 or CHST14 or CHST11 or CHST13 | -
MAR07519 | chondroitin sulfate precursor (GalNAc-GlcA-(Gal)2-Xyl-L-Ser (protein)) + 2 PAPS -> chondroitin sulfate C (GalNAc6S-GlcA) and D (GlcNAc6S-GlcA2S), precursor 1 + 2 H+ + 2 PAP | Golgi apparatus | 2.8.2.17, 2.8.2.33 | CHST3 or CHST7 or CHST15 | -
MAR07490 | chondroitin sulfate C (GalNAc6S-GlcA) and D (GlcNAc6S-GlcA2S), precursor 1 + 2 PAPS -> chondroitin sulfate E (GalNAc4,6diS-GlcA), precursor 2 + 2 H+ + 2 PAP | Golgi apparatus | - | - | -
MAR07520 | chondroitin sulfate C (GalNAc6S-GlcA) and D (GlcNAc6S-GlcA2S), precursor 1 + UDP-glucuronate -> chondroitin sulfate C (GalNAc6S-GlcA), precursor 2 + H+ + UDP | Golgi apparatus | 2.4.1.175, 2.4.1.226 | CHPF2 or CHPF or CHSY1 or CHSY3 | -
MAR07521 | chondroitin sulfate C (GalNAc6S-GlcA), precursor 2 + UDP-N-acetylglucosamine -> chondroitin sulfate C (GalNAc6S-GlcA), precursor 3 + H+ + UDP | Golgi apparatus | 2.4.1.226 | CHPF or CHSY1 or CSGALNACT1 or CSGALNACT2 or CHSY3 | -
MAR07522 | chondroitin sulfate C (GalNAc6S-GlcA), precursor 3 + PAPS -> chondroitin sulfate C (GalNAc6S-GlcA) proteoglycan + H+ + PAP | Golgi apparatus | 2.8.2.17, 2.8.2.33 | CHST3 or CHST7 or CHST15 | -
MAR07534 | chondroitin sulfate C (GalNAc6S-GlcA) and D (GlcNAc6S-GlcA2S), precursor 1 + PAPS -> chondroitin sulfate D (GlcNAc6S-GlcA2S) precursor 2 + H+ + PAP | Golgi apparatus | 2.8.2.- | UST | -
MAR07535 | chondroitin sulfate D (GlcNAc6S-GlcA2S) precursor 2 + UDP-glucuronate -> chondroitin sulfate D (GlcNAc6S-GlcA2S), precursor 3 + H+ + UDP | Golgi apparatus | 2.4.1.175, 2.4.1.226 | CHPF2 or CHPF or CHSY1 or CHSY3 | -
MAR07536 | chondroitin sulfate D (GlcNAc6S-GlcA2S), precursor 3 + UDP-N-acetylglucosamine -> chondroitin sulfate D (GlcNAc6S-GlcA2S), precursor 4 + H+ + UDP | Golgi apparatus | 2.4.1.226 | CHPF or CHSY1 or CSGALNACT1 or CSGALNACT2 or CHSY3 | -
MAR07537 | chondroitin sulfate D (GlcNAc6S-GlcA2S), precursor 4 + PAPS -> chondroitin sulfate D (GlcNAc6S-GlcA2S), precursor 5 + H+ + PAP | Golgi apparatus | 2.8.2.17, 2.8.2.33 | CHST3 or CHST7 or CHST15 | -
MAR07538 | chondroitin sulfate D (GlcNAc6S-GlcA2S), precursor 5 + PAPS -> chondroitin sulfate D (GlcNAc6S-GlcA2S) proteoglycan + H+ + PAP | Golgi apparatus | 2.8.2.- | UST | -
MAR07207 | 3-beta-D-glucuronosyl-3-beta-D-galactosyl-4-beta-D-galactosyl-O-beta-D-xylosylprotein + UDP-N-acetylglucosamine -> H+ + heparan sulfate, precursor 1 + UDP | Golgi apparatus | 2.4.1.223 | EXTL3 or EXTL2 | -
MAR07208 | heparan sulfate, precursor 1 + UDP-glucuronate -> H+ + heparan sulfate, precursor 2 + UDP | Golgi apparatus | 2.4.1.224, 2.4.1.225 | EXT2 and EXT1 | -
MAR07209 | heparan sulfate, precursor 2 + UDP-N-acetylglucosamine -> H+ + heparan sulfate, precursor 3 + UDP | Golgi apparatus | 2.4.1.223, 2.4.1.224, 2.4.1.225 | (EXT2 and EXT1) or EXTL3 or EXTL1 | -
MAR07210 | heparan sulfate, precursor 3 + UDP-glucuronate -> H+ + heparan sulfate, precursor 4 + UDP | Golgi apparatus | 2.4.1.224, 2.4.1.225 | EXT2 and EXT1 | -
MAR07211 | heparan sulfate, precursor 4 + UDP-N-acetylglucosamine -> H+ + heparan sulfate, precursor 5 + UDP | Golgi apparatus | 2.4.1.223, 2.4.1.224, 2.4.1.225 | (EXT2 and EXT1) or EXTL3 or EXTL1 | -
MAR07212 | heparan sulfate, precursor 5 + UDP-glucuronate -> H+ + heparan sulfate, precursor 6 + UDP | Golgi apparatus | 2.4.1.224, 2.4.1.225 | EXT2 and EXT1 | -
MAR07213 | heparan sulfate, precursor 6 + UDP-N-acetylglucosamine -> H+ + heparan sulfate, precursor 7 + UDP | Golgi apparatus | 2.4.1.223, 2.4.1.224, 2.4.1.225 | (EXT2 and EXT1) or EXTL3 or EXTL1 | -
MAR07214 | heparan sulfate, precursor 7 + UDP-glucuronate -> H+ + heparan sulfate, precursor 8 + UDP | Golgi apparatus | 2.4.1.224, 2.4.1.225 | EXT2 and EXT1 | -
MAR07215 | heparan sulfate, precursor 8 + UDP-N-acetylglucosamine -> H+ + heparan sulfate, precursor 9 + UDP | Golgi apparatus | 2.4.1.223, 2.4.1.224, 2.4.1.225 | (EXT2 and EXT1) or EXTL3 or EXTL1 | -
MAR07216 | 4 H2O + heparan sulfate, precursor 9 + 4 PAPS -> 4 acetate + 4 H+ + heparan sulfate, precursor 10 + 4 PAP | Golgi apparatus | 2.8.2.8 | NDST1 or NDST4 or NDST3 or NDST2 | -
heparosan-N-sulfate-D-glucuronate glucurono-5-epimerase | heparan sulfate, precursor 10 -> heparan sulfate, precursor 11 | Golgi apparatus | 5.1.3.17 | GLCE | -
MAR07218 | heparan sulfate, precursor 11 + 2 PAPS -> 2 H+ + heparan sulfate, precursor 12 + 2 PAP | Golgi apparatus | 2.8.2.- | HS2ST1 | -
MAR07219 | heparan sulfate, precursor 12 + 3 PAPS -> 3 H+ + heparan sulfate, precursor 13 + 3 PAP | Golgi apparatus | 2.8.2.- | HS6ST1 or HS6ST2 or HS6ST3 | -
MAR07220 | heparan sulfate, precursor 13 + PAPS -> H+ + heparan sulfate, precursor 14 + PAP | Golgi apparatus | 2.8.2.23 | HS3ST1 or HS3ST4 or HS3ST5 | -
MAR07221 | heparan sulfate, precursor 14 + PAPS -> H+ + heparan sulfate, precursor 15 + PAP | Golgi apparatus | 2.8.2.23, 2.8.2.29 | HS3ST2 or HS3ST4 or HS3ST5 | -
MAR07222 | heparan sulfate, precursor 15 + PAPS -> H+ + heparan sulfate proteoglycan + PAP | Golgi apparatus | 2.8.2.23, 2.8.2.30 | HS3ST1 or HS3ST3B1 or HS3ST3A1 or HS3ST6 or HS3ST4 or HS3ST5 | -
MAR07225 | H2O + heparan sulfate proteoglycan -> [protein]-L-serine + heparan sulfate, free chain | lysosome | 3.2.1.166 | HPSE2 or HPSE | -
MAR07226 | H2O + heparan sulfate, free chain -> H+ + heparan sulfate, degradation product 1 + sulfate | lysosome | 3.1.6.14 | GNS | -
MAR07227 | H2O + heparan sulfate, degradation product 1 -> H+ + heparan sulfate, degradation product 2 + sulfate | lysosome | 3.10.1.1 | SGSH | -
MAR07229 | H2O + heparan sulfate, degradation product 3 -> heparan sulfate, degradation product 4 + N-acetylglucosamine | lysosome | 3.2.1.50 | NAGLU | -
MAR07230 | H2O + heparan sulfate, degradation product 4 -> heparan sulfate, degradation product 5 + L-iduronic acid | lysosome | 3.2.1.76 | IDUA | -
MAR07231 | H2O + heparan sulfate, degradation product 5 -> H+ + heparan sulfate, degradation product 6 + sulfate | lysosome | 3.1.6.14 | GNS | -
MAR07232 | H2O + heparan sulfate, degradation product 6 -> H+ + heparan sulfate, degradation product 7 + sulfate | lysosome | 3.10.1.1 | SGSH | -
MAR07234 | H2O + heparan sulfate, degradation product 8 -> heparan sulfate, degradation product 9 + N-acetylglucosamine | lysosome | 3.2.1.50 | NAGLU | -
MAR07235 | H2O + heparan sulfate, degradation product 9 -> glucuronate + heparan sulfate, degradation product 10 | lysosome | 3.2.1.31 | KL or GUSB | -
MAR07236 | H2O + heparan sulfate, degradation product 10 -> H+ + heparan sulfate, degradation product 11 + sulfate | lysosome | - | - | -
MAR07237 | H2O + heparan sulfate, degradation product 11 -> H+ + heparan sulfate, degradation product 12 + sulfate | lysosome | 3.1.6.14 | GNS | -
MAR07238 | H2O + heparan sulfate, degradation product 12 -> H+ + heparan sulfate, degradation product 13 + sulfate | lysosome | 3.10.1.1 | SGSH | -
MAR07240 | H2O + heparan sulfate, degradation product 14 -> heparan sulfate, degradation product 15 + N-acetylglucosamine | lysosome | 3.2.1.50 | NAGLU | -
MAR07241 | H2O + heparan sulfate, degradation product 15 -> H+ + heparan sulfate, degradation product 16 + sulfate | lysosome | 3.1.6.13 | IDS | -
MAR07242 | H2O + heparan sulfate, degradation product 16 -> heparan sulfate, degradation product 17 + L-iduronic acid | lysosome | 3.2.1.76 | IDUA | -
MAR07243 | H2O + heparan sulfate, degradation product 17 -> H+ + heparan sulfate, degradation product 18 + sulfate | lysosome | - | - | -
MAR07244 | H2O + heparan sulfate, degradation product 18 -> H+ + heparan sulfate, degradation product 19 + sulfate | lysosome | 3.10.1.1 | SGSH | -
MAR07246 | H2O + heparan sulfate, degradation product 20 -> heparan sulfate, degradation product 21 + N-acetylglucosamine | lysosome | 3.2.1.50 | NAGLU | -
MAR07247 | H2O + heparan sulfate, degradation product 21 -> H+ + heparan sulfate, degradation product 22 + sulfate | lysosome | 3.1.6.13 | IDS | -
MAR07248 | H2O + heparan sulfate, degradation product 22 -> heparan sulfate, degradation product 23 + L-iduronic acid | lysosome | 3.2.1.76 | IDUA | -
MAR07249 | H2O + heparan sulfate, degradation product 23 -> H+ + heparan sulfate, degradation product 24 + sulfate | lysosome | - | - | -
MAR07250 | H2O + heparan sulfate, degradation product 24 -> heparan sulfate, degradation product 25 + N-acetylglucosamine | lysosome | 3.2.1.50 | NAGLU | -
MAR07251 | 3 H2O + heparan sulfate, degradation product 25 -> D-xylose + 2 galactose + glucuronate | lysosome | - | - | -
Binding of Psyllium with Taurocholate | taurocholate + Psyllium -> Psyllium-Taurocholic Acid Complex | extracellular | - | - | -
MAR07274 | dolichyl-phosphate-D-mannose + G00006 -> dolichyl-phosphate + G10595 + H+ | endoplasmic reticulum | 2.4.1.258 | ALG3 | -
MAR07275 | dolichyl-phosphate-D-mannose + G10595 -> dolichyl-phosphate + G10596 + H+ | endoplasmic reticulum | 2.4.1.259 | (DPM1 and DPM2 and DPM3) or ALG9 | -
MAR07276 | dolichyl-phosphate-D-mannose + G10596 -> dolichyl-phosphate + G10597 + H+ | endoplasmic reticulum | 2.4.1.260 | ALG12 or ALG3 | -
MAR07277 | dolichyl-phosphate-D-mannose + G10597 -> dolichyl-phosphate + G00007 + H+ | endoplasmic reticulum | 2.4.1.261 | ALG9 | -
MAR07301 | (alpha-D-Glucosyl)3-(alpha-D-mannosyl)8-beta-D-mannosyl-diacetylchitobiosyl-L-asparagine (protein) + 4 H2O -> (alpha-D-mannosyl)7-beta-D-mannosyl-diacetylchitobiosyl-L-asparagine, isoform A (protein) + 3 glucose + mannose | Golgi apparatus | - | - | -
MAR07310 | (alpha-D-mannosyl)7-beta-D-mannosyl-diacetylchitobiosyl-L-asparagine, isoform A (protein) + H2O -> (alpha-D-mannosyl)6-beta-D-mannosyl-diacetylchitobiosyl-L-asparagine (protein) (A) + mannose | Golgi apparatus | 3.2.1.113 | MAN1A1 or MAN1C1 or MAN1B1 or MAN1A2 | -
MAR07315 | (alpha-D-mannosyl)6-beta-D-mannosyl-diacetylchitobiosyl-L-asparagine (protein) (A) + H2O -> (alpha-D-mannosyl)5-beta-D-mannosyl-diacetylchitobiosyl-L-asparagine (protein) (C) + mannose | Golgi apparatus | 3.2.1.113 | MAN1A1 or MAN1C1 or MAN1B1 or MAN1A2 | -
MAR07320 | (alpha-D-mannosyl)5-beta-D-mannosyl-diacetylchitobiosyl-L-asparagine (protein) (C) + H2O -> (alpha-D-mannosyl)4-beta-D-mannosyl-diacetylchitobiosyl-L-asparagine (protein) + mannose | Golgi apparatus | 3.2.1.113 | MAN1A1 or MAN1C1 or MAN1B1 or MAN1A2 | -
MAR07323 | (alpha-D-mannosyl)4-beta-D-mannosyl-diacetylchitobiosyl-L-asparagine (protein) + UDP-N-acetylglucosamine -> H+ + nm4masn + UDP | Golgi apparatus | 2.4.1.101 | MGAT1 | -
MAR07324 | 2 H2O + nm4masn -> 2 mannose + nm2masn | Golgi apparatus | 3.2.1.114 | MAN2A1 or MAN2A2 | -
MAR07325 | nm2masn + UDP-N-acetylglucosamine -> H+ + n2m2masn + UDP | Golgi apparatus | 2.4.1.143 | MGAT2 | -
MAR07326 | n2m2masn + UDP-N-acetylglucosamine -> H+ + n2m2nmasn + UDP | Golgi apparatus | 2.4.1.144 | MGAT3 | -
MAR07327 | n2m2masn + UDP-N-acetylglucosamine -> G00020 + H+ + UDP | Golgi apparatus | 2.4.1.145 | MGAT4A or MGAT4B or MGAT4C | -
MAR07328 | G00020 + UDP-N-acetylglucosamine -> G00021 + H+ + UDP | Golgi apparatus | 2.4.1.155 | MGAT5 | -
MAR07329 | G00021 + UDP-N-acetylglucosamine -> G00022 + H+ + UDP | Golgi apparatus | 2.4.1.201 | MGAT4C | -
MAR07332 | GDP-L-fucose + n2m2masn -> fn2m2masn + GDP + H+ | Golgi apparatus | 2.4.1.68 | FUT8 | -
MAR07333 | fn2m2masn + 2 UDP-galactose -> 2 H+ + l2fn2m2masn + 2 UDP | Golgi apparatus | 2.4.1.38 | B4GALT1 or B4GALT2 or B4GALT5 or B4GALT3 | -
MAR07334 | 2 CMP-N-acetylneuraminate + l2fn2m2masn -> 2 CMP + 2 H+ + PA6 | Golgi apparatus | 2.4.99.1 | ST6GAL1 or ST6GAL2 | -
MAR07335 | CMP-N-acetylneuraminate + l2fn2m2masn -> CMP + H+ + keratan sulfate I biosynthesis, precursor 1 | Golgi apparatus | 2.4.99.6 | ST3GAL4 or ST3GAL3 | -
MAR07336 | keratan sulfate I biosynthesis, precursor 1 + UDP-N-acetylglucosamine -> H+ + keratan sulfate I biosynthesis, precursor 2 + UDP | Golgi apparatus | - | B3GNT7 or B3GNT2 or B4GAT1 or QTGAL or B3GNT4 or B3GNT8 or B3GNT3 | -
MAR07337 | keratan sulfate I biosynthesis, precursor 2 + UDP-galactose -> H+ + keratan sulfate I biosynthesis, precursor 3 + UDP | Golgi apparatus | - | B4GALT1 or B4GALT2 or B4GALT5 or B4GALT3 | -
MAR07338 | keratan sulfate I biosynthesis, precursor 3 + UDP-N-acetylglucosamine -> H+ + keratan sulfate I biosynthesis, precursor 4 + UDP | Golgi apparatus | - | B3GNT7 or B3GNT2 or B4GAT1 or QTGAL or B3GNT4 or B3GNT8 or B3GNT3 | -
MAR07339 | keratan sulfate I biosynthesis, precursor 4 + PAPS -> H+ + keratan sulfate I biosynthesis, precursor 5 + PAP | Golgi apparatus | 2.8.2.- | CHST5 or CHST4 or CHST2 or CHST6 | -
MAR07340 | keratan sulfate I biosynthesis, precursor 5 + UDP-galactose -> H+ + keratan sulfate I biosynthesis, precursor 6 + UDP | Golgi apparatus | - | B4GALT1 or B4GALT2 or B4GALT5 or B4GALT3 | -
MAR07341 | keratan sulfate I biosynthesis, precursor 6 + UDP-N-acetylglucosamine -> H+ + keratan sulfate I biosynthesis, precursor 7 + UDP | Golgi apparatus | - | B3GNT7 or B3GNT2 or B4GAT1 or QTGAL or B3GNT4 or B3GNT8 or B3GNT3 | -
MAR07342 | keratan sulfate I biosynthesis, precursor 7 + PAPS -> H+ + keratan sulfate I biosynthesis, precursor 8 + PAP | Golgi apparatus | 2.8.2.- | CHST5 or CHST4 or CHST2 or CHST6 | -
MAR07343 | keratan sulfate I biosynthesis, precursor 8 + UDP-galactose -> H+ + keratan sulfate I biosynthesis, precursor 9 + UDP | Golgi apparatus | - | B4GALT1 or B4GALT2 or B4GALT5 or B4GALT3 | -
MAR07344 | keratan sulfate I biosynthesis, precursor 9 + UDP-N-acetylglucosamine -> H+ + keratan sulfate I biosynthesis, precursor 10 + UDP | Golgi apparatus | - | B3GNT7 or B3GNT2 or B4GAT1 or QTGAL or B3GNT4 or B3GNT8 or B3GNT3 | -
MAR07345 | keratan sulfate I biosynthesis, precursor 10 + PAPS -> H+ + keratan sulfate I biosynthesis, precursor 11 + PAP | Golgi apparatus | 2.8.2.- | CHST5 or CHST4 or CHST2 or CHST6 | -
MAR07346 | keratan sulfate I biosynthesis, precursor 11 + UDP-galactose -> H+ + keratan sulfate I biosynthesis, precursor 12 + UDP | Golgi apparatus | - | B4GALT1 or B4GALT2 or B4GALT5 or B4GALT3 | -
MAR07347 | keratan sulfate I biosynthesis, precursor 12 + UDP-N-acetylglucosamine -> H+ + keratan sulfate I biosynthesis, precursor 13 + UDP | Golgi apparatus | - | B3GNT7 or B3GNT2 or B4GAT1 or QTGAL or B3GNT4 or B3GNT8 or B3GNT3 | -
MAR07348 | keratan sulfate I biosynthesis, precursor 13 + PAPS -> H+ + keratan sulfate I biosynthesis, precursor 14 + PAP | Golgi apparatus | 2.8.2.- | CHST5 or CHST4 or CHST2 or CHST6 | -
MAR07349 | keratan sulfate I biosynthesis, precursor 14 + UDP-galactose -> H+ + keratan sulfate I biosynthesis, precursor 15 + UDP | Golgi apparatus | - | B4GALT1 or B4GALT2 or B4GALT5 or B4GALT3 | -
MAR07350 | keratan sulfate I biosynthesis, precursor 15 + UDP-N-acetylglucosamine -> H+ + keratan sulfate I biosynthesis, precursor 16 + UDP | Golgi apparatus | - | B3GNT7 or B3GNT2 or B4GAT1 or QTGAL or B3GNT4 or B3GNT8 or B3GNT3 | -
MAR07351 | keratan sulfate I biosynthesis, precursor 16 + PAPS -> H+ + keratan sulfate I biosynthesis, precursor 17 + PAP | Golgi apparatus | 2.8.2.- | CHST5 or CHST4 or CHST2 or CHST6 | -
MAR07352 | keratan sulfate I biosynthesis, precursor 17 + UDP-galactose -> H+ + keratan sulfate I biosynthesis, precursor 18 + UDP | Golgi apparatus | - | B4GALT1 or B4GALT2 or B4GALT5 or B4GALT3 | -
MAR07353 | keratan sulfate I biosynthesis, precursor 18 + UDP-N-acetylglucosamine -> H+ + keratan sulfate I biosynthesis, precursor 19 + UDP | Golgi apparatus | - | B3GNT7 or B3GNT2 or B4GAT1 or QTGAL or B3GNT4 or B3GNT8 or B3GNT3 | -
MAR07354 | keratan sulfate I biosynthesis, precursor 19 + PAPS -> H+ + keratan sulfate I biosynthesis, precursor 20 + PAP | Golgi apparatus | 2.8.2.- | CHST5 or CHST4 or CHST2 or CHST6 | -
MAR07355 | keratan sulfate I biosynthesis, precursor 20 + UDP-galactose -> H+ + keratan sulfate I biosynthesis, precursor 21 + UDP | Golgi apparatus | - | B4GALT1 or B4GALT2 or B4GALT5 or B4GALT3 | -
MAR07356 | keratan sulfate I biosynthesis, precursor 21 + UDP-N-acetylglucosamine -> H+ + keratan sulfate I biosynthesis, precursor 22 + UDP | Golgi apparatus | - | B3GNT7 or B3GNT2 or B4GAT1 or QTGAL or B3GNT4 or B3GNT8 or B3GNT3 | -
MAR07357 | keratan sulfate I biosynthesis, precursor 22 + PAPS -> H+ + keratan sulfate I biosynthesis, precursor 23 + PAP | Golgi apparatus | 2.8.2.- | CHST5 or CHST4 or CHST2 or CHST6 | -
MAR07358 | keratan sulfate I biosynthesis, precursor 23 + UDP-galactose -> H+ + keratan sulfate I biosynthesis, precursor 24 + UDP | Golgi apparatus | - | B4GALT1 or B4GALT2 or B4GALT5 or B4GALT3 | -
MAR07359 | keratan sulfate I biosynthesis, precursor 24 + UDP-N-acetylglucosamine -> H+ + keratan sulfate I biosynthesis, precursor 25 + UDP | Golgi apparatus | - | B3GNT7 or B3GNT2 or B4GAT1 or QTGAL or B3GNT4 or B3GNT8 or B3GNT3 | -
MAR07360 | keratan sulfate I biosynthesis, precursor 25 + PAPS -> H+ + keratan sulfate I biosynthesis, precursor 26 + PAP | Golgi apparatus | 2.8.2.- | CHST5 or CHST4 or CHST2 or CHST6 | -
MAR07361 | keratan sulfate I biosynthesis, precursor 26 + UDP-galactose -> H+ + keratan sulfate I biosynthesis, precursor 27 + UDP | Golgi apparatus | - | B4GALT1 or B4GALT2 or B4GALT5 or B4GALT3 | -
MAR07362 | keratan sulfate I biosynthesis, precursor 27 + UDP-N-acetylglucosamine -> H+ + keratan sulfate I biosynthesis, precursor 28 + UDP | Golgi apparatus | - | B3GNT7 or B3GNT2 or B4GAT1 or QTGAL or B3GNT4 or B3GNT8 or B3GNT3 | -
MAR07363 | keratan sulfate I biosynthesis, precursor 28 + PAPS -> H+ + keratan sulfate I biosynthesis, precursor 29 + PAP | Golgi apparatus | 2.8.2.- | CHST5 or CHST4 or CHST2 or CHST6 | -
MAR07364 | keratan sulfate I biosynthesis, precursor 29 + UDP-galactose -> H+ + keratan sulfate I biosynthesis, precursor 30 + UDP | Golgi apparatus | - | B4GALT1 or B4GALT2 or B4GALT5 or B4GALT3 | -
MAR07365 | keratan sulfate I biosynthesis, precursor 30 + UDP-N-acetylglucosamine -> H+ + keratan sulfate I biosynthesis, precursor 31 + UDP | Golgi apparatus | - | B3GNT7 or B3GNT2 or B4GAT1 or QTGAL or B3GNT4 or B3GNT8 or B3GNT3 | -
MAR07366 | keratan sulfate I biosynthesis, precursor 31 + PAPS -> H+ + keratan sulfate I biosynthesis, precursor 32 + PAP | Golgi apparatus | 2.8.2.- | CHST5 or CHST4 or CHST2 or CHST6 | -
MAR07367 | keratan sulfate I biosynthesis, precursor 32 + UDP-galactose -> H+ + keratan sulfate I biosynthesis, precursor 33 + UDP | Golgi apparatus | - | B4GALT1 or B4GALT2 or B4GALT5 or B4GALT3 | -
MAR07368 | keratan sulfate I biosynthesis, precursor 33 + UDP-N-acetylglucosamine -> H+ + keratan sulfate I biosynthesis, precursor 34 + UDP | Golgi apparatus | - | B3GNT7 or B3GNT2 or B4GAT1 or QTGAL or B3GNT4 or B3GNT8 or B3GNT3 | -
MAR07369 | keratan sulfate I biosynthesis, precursor 34 + PAPS -> H+ + keratan sulfate I biosynthesis, precursor 35 + PAP | Golgi apparatus | 2.8.2.- | CHST5 or CHST4 or CHST2 or CHST6 | -
MAR07370 | keratan sulfate I biosynthesis, precursor 35 + UDP-galactose -> H+ + keratan sulfate I biosynthesis, precursor 36 + UDP | Golgi apparatus | - | B4GALT1 or B4GALT2 or B4GALT5 or B4GALT3 | -
MAR07371 | keratan sulfate I biosynthesis, precursor 36 + PAPS -> H+ + keratan sulfate I + PAP | Golgi apparatus | 2.8.2.17, 2.8.2.21 | CHST3 or CHST7 or CHST1 | -
MAR08693 | n2m2masn + UDP-N-acetylglucosamine -> H+ + n3m2masn + UDP | Golgi apparatus | 2.4.1.145 | MGAT4A or MGAT4B or MGAT4C | -
MAR08694 | n3m2masn + UDP-N-acetylglucosamine -> H+ + n4m2masn + UDP | Golgi apparatus | 2.4.1.155 | MGAT5 | -
MAR08695 | n4m2masn + UDP-N-acetylglucosamine -> H+ + n5m2masn + UDP | Golgi apparatus | - | - | -
MAR07313 | (alpha-D-mannosyl)7-beta-D-mannosyl-diacetylchitobiosyl-L-asparagine, isoform A (protein) + H2O -> (alpha-D-mannosyl)6-beta-D-mannosyl-diacetylchitobiosyl-L-asparagine (protein) (C) + mannose | Golgi apparatus | 3.2.1.113 | MAN1A1 or MAN1C1 or MAN1B1 or MAN1A2 | -
MAR07319 | (alpha-D-mannosyl)6-beta-D-mannosyl-diacetylchitobiosyl-L-asparagine (protein) (C) + H2O -> (alpha-D-mannosyl)5-beta-D-mannosyl-diacetylchitobiosyl-L-asparagine (protein) (C) + mannose | Golgi apparatus | 3.2.1.113 | MAN1A1 or MAN1C1 or MAN1B1 or MAN1A2 | -
UDP-alpha-D-galactose:D-glucose 4-beta-D-galactosyltransferase | glucose + UDP-galactose -> H+ + lactose + UDP | Golgi apparatus | 2.4.1.22 | B4GALT1 or B4GALT2 or LALBA | -
MAR07302 | (alpha-D-Glucosyl)2-(alpha-D-mannosyl)8-beta-D-mannosyl-diacetylchitobiosyl-L-asparagine (protein) + 3 H2O -> (alpha-D-mannosyl)7-beta-D-mannosyl-diacetylchitobiosyl-L-asparagine, isoform A (protein) + 2 glucose + mannose | Golgi apparatus | - | - | -
MAR07303 | (alpha-D-Glucosyl)-(alpha-D-mannosyl)8-beta-D-mannosyl-diacetylchitobiosyl-L-asparagine (protein) + 2 H2O -> (alpha-D-mannosyl)7-beta-D-mannosyl-diacetylchitobiosyl-L-asparagine, isoform A (protein) + glucose + mannose | Golgi apparatus | - | - | -
MAR07304 | glucosyl-(alpha-D-mannosyl)7-beta-D-mannosyl-diacetylchitobiosyl-L-asparagine, isoform C (protein) + 2 H2O -> (alpha-D-mannosyl)6-beta-D-mannosyl-diacetylchitobiosyl-L-asparagine (protein) (C) + glucose + mannose | Golgi apparatus | - | - | -